A KEGG organism pathway
Organism: Oncorhynchus tshawytscha (Chinook salmon) (Eukaryotes > Animals > Fishes > other Teleostei) (part 5 of 15)
Derived from the reference map by orthology, which does not show that the pathway is active here.

[Reaction sequence 47]
Step 2: Guanosine <=> Guanine. Guanosine + Orthophosphate <=> Guanine + alpha-D-Ribose 1-phosphate (R02147, EC 2.4.2.1). Catalysed by purine-nucleoside phosphorylase: 112214585, pnp4a, 112219109, pnp4b, pnp6, 112259848, 112260889, 112264209; purine-nucleoside/S-methyl-5'-thioadenosine phosphorylase / adenosine deaminase: lacc1.
Step 3: Guanine <=> Xanthine. Guanine + H2O <=> Xanthine + Ammonia (R01676, EC 3.5.4.3). Catalysed by guanine deaminase: 112248191, 112263242.
Step 4: Xanthine <=> Urate. Reaction R02103 (xdh), as in step 7 of reaction sequence 18. Alternatively: Reaction R02107 (xdh), as in step 7 of reaction sequence 18.

[Reaction sequence 48]
Step 1: L-Tyrosine <=> 3-Iodo-L-tyrosine. Hydroiodic acid + 3-Iodo-L-tyrosine <=> Iodine + L-Tyrosine (R03539, EC 1.11.1.8). Catalysed by thyroid peroxidase: epx (112237628), tpo (112256946).
Step 2: 3-Iodo-L-tyrosine <=> 3,5-Diiodo-L-tyrosine. Hydroiodic acid + 3,5-Diiodo-L-tyrosine <=> 3-Iodo-L-tyrosine + Iodine (R03973, EC 1.11.1.8). Catalysed by thyroid peroxidase: epx, tpo.
Step 3: 3,5-Diiodo-L-tyrosine <=> Triiodothyronine. 3-Iodo-L-tyrosine + 3,5-Diiodo-L-tyrosine + Hydrogen peroxide <=> Triiodothyronine + Dehydroalanine + 2 H2O (R03953, EC 1.11.1.8). Catalysed by thyroid peroxidase: epx, tpo.
Step 4: From the product of step 2: 3,5-Diiodo-L-tyrosine <=> Thyroxine. 2 3,5-Diiodo-L-tyrosine + Hydrogen peroxide <=> Thyroxine + Dehydroalanine + 2 H2O (R03208, EC 1.11.1.8). Catalysed by thyroid peroxidase: epx, tpo.

[Reaction sequence 49]
Step 1: L-Methionine <=> S-Adenosyl-L-methionine. Reaction R00177 (112219412, 112223625, mat2b, mat2aa, 112235925, 112245948, 112256433, mat2al, 112262857), as in step 1 of reaction sequence 12.
Step 2: S-Adenosyl-L-methionine <=> S-Adenosyl-L-homocysteine. S-Adenosyl-L-methionine + DNA cytosine <=> S-Adenosyl-L-homocysteine + 5-Methylcytosine in DNA (R04858, EC 2.1.1.37). Catalysed by DNA (cytosine-5)-methyltransferase 1: 112226072, 112259194; DNA (cytosine-5)-methyltransferase 3: 112256905, 112261530.
Step 3: S-Adenosyl-L-homocysteine <=> L-Homocysteine. S-Adenosyl-L-homocysteine + H2O <=> Adenosine + L-Homocysteine (R00192, EC 3.13.2.1). Catalysed by adenosylhomocysteinase: 112214364, 112216843, 112217821, 112218666, 112241442, 112252499, 112254105, 112254569, 112259083.
Step 4: L-Serine + L-Homocysteine <=> L-Cystathionine. L-Serine + L-Homocysteine <=> L-Cystathionine + H2O (R01290, EC 4.2.1.22). Catalysed by cystathionine beta-synthase: 112225401, 112237151, 112241846.

[Reaction sequence 50]
Step 1: IMP <=> N6-(1,2-Dicarboxyethyl)-AMP. GTP + IMP + L-Aspartate <=> GDP + Orthophosphate + N6-(1,2-Dicarboxyethyl)-AMP (R01135, EC 6.3.4.4). Catalysed by adenylosuccinate synthase: 112217661, adss2 (112224563), 112228823, 112231322, 112234575, 112250386, 112256643, 112261838.
Step 2: N6-(1,2-Dicarboxyethyl)-AMP <=> AMP. N6-(1,2-Dicarboxyethyl)-AMP <=> Fumarate + AMP (R01083, EC 4.3.2.2). Catalysed by adenylosuccinate lyase: 112225884, 112258478.
Step 3: AMP => ADP. ATP + AMP <=> 2 ADP (R00127, EC 2.7.4.3). Catalysed by adenylate kinase: ak1 (112219331), 112231015, 112233244, ak7b (112233391), ak4 (112234777), ak7a (112235648), ak8 (112248912), 112250643, 112264854, ak5 (121841176); adenylate kinase: ak6 (112262532); adenylate/nucleoside-diphosphate kinase: ak9. Alternatively: Nucleoside triphosphate + AMP <=> NDP + ADP (R00333, EC 2.7.4.10). Catalysed by nucleoside-triphosphate--adenylate kinase: 112219667, ak3 (112257379).
Step 4: ADP <=> ATP. ATP + NDP <=> ADP + Nucleoside triphosphate (R00331, EC 2.7.4.6). Catalysed by nucleoside-diphosphate kinase: 112223391, nme2a, 112225946, nme6, 112244663, nme4, nme3, nme7, 112258577; adenylate/nucleoside-diphosphate kinase: ak9.

[Reaction sequence 51]
Step 1: 1-Phosphatidyl-D-myo-inositol <=> 1-Phosphatidyl-1D-myo-inositol 4-phosphate. ATP + 1-Phosphatidyl-D-myo-inositol <=> ADP + 1-Phosphatidyl-1D-myo-inositol 4-phosphate (R03361, EC 2.7.1.67). Catalysed by phosphatidylinositol 4-kinase A: 112219586, 112257265; phosphatidylinositol 4-kinase type 2: 112241206, pi4k2a (112242189), 112247663, 112256645, 121844933; phosphatidylinositol 4-kinase B: pi4kb (112225528), 112229757, 112232390.
Step 2: 1-Phosphatidyl-1D-myo-inositol 4-phosphate <=> 1-Phosphatidyl-D-myo-inositol 4,5-bisphosphate. ATP + 1-Phosphatidyl-1D-myo-inositol 4-phosphate <=> ADP + 1-Phosphatidyl-D-myo-inositol 4,5-bisphosphate (R03469, EC 2.7.1.68). Catalysed by 1-phosphatidylinositol-4-phosphate 5-kinase: pip5k1ba (112220399), 112227340, 112230514, 112235378, pip5k1bb (112248588), pip5k1ca (112250823), 112252223, 112260798, 112263935, 112266614, 121846138; phosphatidylinositol-4-phosphate 5-kinase-like protein 1: pip5kl1 (112220090), 112230754, 112248332, 112263072.
Step 3: 1-Phosphatidyl-D-myo-inositol 4,5-bisphosphate <=> D-myo-Inositol 1,4,5-trisphosphate. 1-Phosphatidyl-D-myo-inositol 4,5-bisphosphate + H2O <=> D-myo-Inositol 1,4,5-trisphosphate + 1,2-Diacyl-sn-glycerol (R03435, EC 3.1.4.11). Catalysed by phosphatidylinositol phospholipase C, gamma-1: plcg1 (112222319), 112251330; phosphatidylinositol phospholipase C, delta: plcd3b (112223817), plcd4b (112225128), 112227605, 112235269, 112235892, plcd4a (112253893), 112258602, 112258636, 112259672; phosphatidylinositol phospholipase C, beta: 112214487, 112217984, 112241085, 112246821, 112251519, 112251520, 112255750, 112262454; phosphatidylinositol phospholipase C, gamma-2: plcg2 (112252303); phosphatidylinositol phospholipase C, epsilon: 112223466, 112224760, 112247188, 112256030; phosphatidylinositol phospholipase C, zeta: 112220510; phosphatidylinositol phospholipase C, eta: 112215251, plch2a (112221599), 112255241, 112266197, 112267500.
Step 4: D-myo-Inositol 1,4,5-trisphosphate <=> 1D-myo-Inositol 1,3,4,5-tetrakisphosphate. ATP + D-myo-Inositol 1,4,5-trisphosphate <=> ADP + 1D-myo-Inositol 1,3,4,5-tetrakisphosphate (R03433, EC 2.7.1.127). Catalysed by 1D-myo-inositol-triphosphate 3-kinase: itpkb (112217348), 112221172, 112228700, 112244719, 112250337, 112255916, 112256528, 112257695, 112261997, 112266736.

[Reaction sequence 52]
Step 1: 1D-myo-Inositol 1,3,4,5-tetrakisphosphate <=> 1D-myo-Inositol 1,3,4-trisphosphate. 1D-myo-Inositol 1,3,4,5-tetrakisphosphate + H2O <=> 1D-myo-Inositol 1,3,4-trisphosphate + Orthophosphate (R03430, EC 3.1.3.56). Catalysed by inositol polyphosphate 5-phosphatase INPP5A: 112248486, 112252846, 112253060, 112262914; inositol polyphosphate 5-phosphatase INPP5J/K: 112219415, inpp5ja (112231096), 112245918, 112262860, 112265175, 112266819.
Step 2: 1D-myo-Inositol 1,3,4-trisphosphate <=> D-myo-Inositol 3,4-bisphosphate. 1D-myo-Inositol 1,3,4-trisphosphate + H2O <=> D-myo-Inositol 3,4-bisphosphate + Orthophosphate (R03427, EC 3.1.3.57). Catalysed by inositol polyphosphate 1-phosphatase: inpp1 (112215856).
Step 3: D-myo-Inositol 3,4-bisphosphate <=> 1D-myo-Inositol 3-phosphate. D-myo-Inositol 3,4-bisphosphate + H2O <=> 1D-myo-Inositol 3-phosphate + Orthophosphate (R04372, EC 3.1.3.66). Catalysed by inositol polyphosphate-4-phosphatase: 112224627, 112225360, 112234711, 112237419, 112266371, 121846757.
Step 4: 1D-myo-Inositol 3-phosphate <=> myo-Inositol. 1D-myo-Inositol 3-phosphate + H2O <=> myo-Inositol + Orthophosphate (R01187, EC 3.1.3.25). Catalysed by myo-inositol-1(or 4)-monophosphatase: 112216576, impa2 (112227789), impa1 (112234167).

[Reaction sequence 53]
Step 1: [Protein]-L-serine <=> (Xyl)1 (Ser)1. UDP-D-xylose + [Protein]-L-serine <=> UDP + G00154 (R05925, EC 2.4.2.26). Catalysed by protein xylosyltransferase: 112230096, 112235030, 112235488, 112243700.
Step 2: (Xyl)1 (Ser)1 <=> (Gal)1 (Xyl)1 (Ser)1. UDP-D-galactose + G00154 <=> UDP + G00155 (R05926, EC 2.4.1.133). Catalysed by xylosylprotein 4-beta-galactosyltransferase: b4galt7 (112221272), 112255876.
Step 3: (Gal)1 (Xyl)1 (Ser)1 <=> (Gal)2 (Xyl)1 (Ser)1. UDP-D-galactose + G00155 <=> UDP + G00156 (R05927, EC 2.4.1.134). Catalysed by galactosylxylosylprotein 3-beta-galactosyltransferase: 112221817, 112254159.
Step 4: (Gal)2 (Xyl)1 (Ser)1 <=> (Gal)2 (GlcA)1 (Xyl)1 (Ser)1. UDP-D-glucuronate + G00156 <=> UDP + G00157 (R05928, EC 2.4.1.135). Catalysed by galactosylgalactosylxylosylprotein 3-beta-glucuronosyltransferase 3: b3gat3 (112264921).

[Reaction sequence 54]
Step 1: L-Tryptophan <=> 5-Hydroxy-L-tryptophan. Tetrahydrobiopterin + L-Tryptophan + Oxygen <=> 5-Hydroxy-L-tryptophan + Dihydrobiopterin + H2O (R01814, EC 1.14.16.4). Catalysed by tryptophan 5-monooxygenase: tph2 (112218837), 112236633, tph1a (112237058), 112249279.
Step 2: 5-Hydroxy-L-tryptophan <=> Serotonin. 5-Hydroxy-L-tryptophan <=> Serotonin + CO2 (R02701, EC 4.1.1.28). Catalysed by aromatic-L-amino-acid/L-tryptophan decarboxylase: 112222811, 112228375.
Step 3: Serotonin <=> N-Acetylserotonin. Acetyl-CoA + Serotonin <=> CoA + N-Acetylserotonin (R02911, EC 2.3.1.87). Catalysed by arylalkylamine N-acetyltransferase: aanat1 (112230148), 112234611, 112246025, 112258719, 112259441.
Step 4: N-Acetylserotonin <=> Melatonin. S-Adenosyl-L-methionine + N-Acetylserotonin <=> S-Adenosyl-L-homocysteine + Melatonin (R03130, EC 2.1.1.4). Catalysed by acetylserotonin O-methyltransferase: asmt2 (112224519), 112239807.

[Reaction sequence 55 (genes listed for only part of it)]
Step 1: L-Histidine <=> Urocanate. L-Histidine <=> Urocanate + Ammonia (R01168, EC 4.3.1.3). Catalysed by histidine ammonia-lyase: 112217186, hal (112218923).
Step 2: Urocanate <=> 4-Imidazolone-5-propanoate. 4-Imidazolone-5-propanoate <=> Urocanate + H2O (R02914, EC 4.2.1.49). Catalysed by urocanate hydratase: uroc1 (112254633).
Step 3: 4-Imidazolone-5-propanoate <=> N-Formimino-L-glutamate. 4-Imidazolone-5-propanoate + H2O <=> N-Formimino-L-glutamate (R02288, EC 3.5.2.7). Catalysed by imidazolonepropionase: amdhd1 (112214192).
Step 4: N-Formimino-L-glutamate <=> N-Formyl-L-glutamate. Reaction R02286. No gene is listed for this step.
Step 5: N-Formyl-L-glutamate <=> L-Glutamate. Reaction R00525. No gene is listed for this step.
Alternative to steps 4-5: N-Formimino-L-glutamate <=> L-Glutamate. 5-Formiminotetrahydrofolate + L-Glutamate <=> Tetrahydrofolate + N-Formimino-L-glutamate (R02287, EC 2.1.2.5). Catalysed by glutamate formiminotransferase / formiminotetrahydrofolate cyclodeaminase: 112253782, 112266550.

[Reaction sequence 56]
Step 1: Glycine + Lipoylprotein <=> [Protein]-S8-aminomethyldihydrolipoyllysine + CO2 (R03425, EC 1.4.4.2). Catalysed by glycine cleavage system P protein (glycine dehydrogenase): 112232820, 112263127.
Step 2: [Protein]-S8-aminomethyldihydrolipoyllysine + Tetrahydrofolate <=> Dihydrolipoylprotein + 5,10-Methylenetetrahydrofolate + Ammonia (R04125, EC 2.1.2.10). Catalysed by glycine cleavage system T protein (aminomethyltransferase): 112222113.
Step 3: Dihydrolipoylprotein <=> Lipoylprotein. Dihydrolipoylprotein + NAD+ <=> Lipoylprotein + NADH + H+ (R03815, EC 1.8.1.4). Catalysed by dihydrolipoyl dehydrogenase: 112218211, 112221332.
Step 4: From the substrate of step 2: Glycine + Tetrahydrofolate <=> Ammonia + 5,10-Methylenetetrahydrofolate. Glycine + Tetrahydrofolate + NAD+ <=> 5,10-Methylenetetrahydrofolate + Ammonia + CO2 + NADH + H+ (R01221, EC 1.4.1.27). Catalysed by glycine cleavage system P protein (glycine dehydrogenase): 112232820, 112263127; dihydrolipoyl dehydrogenase: 112218211, 112221332; glycine cleavage system T protein (aminomethyltransferase): 112222113; glycine cleavage system H protein: gcsha (112218619), 112249163, 112252449, gcshb (112263693).

[Reaction sequence 57]
Step 1: D-Galactose <=> alpha-D-Galactose (R10619, EC 5.1.3.3). Catalysed by aldose 1-epimerase: galm (112255770).
Step 2: alpha-D-Galactose <=> alpha-D-Galactose 1-phosphate. ATP + alpha-D-Galactose <=> ADP + alpha-D-Galactose 1-phosphate (R01092, EC 2.7.1.6). Catalysed by galactokinase: galk1 (112223384).
Step 3: alpha-D-Galactose 1-phosphate + UDP-glucose <=> UDP-alpha-D-galactose + D-Glucose 1-phosphate. UDP-glucose + alpha-D-Galactose 1-phosphate <=> D-Glucose 1-phosphate + UDP-alpha-D-galactose (R00955, EC 2.7.7.12). Catalysed by UDPglucose--hexose-1-phosphate uridylyltransferase: galt (112256959).
Step 4: UDP-alpha-D-galactose <=> UDP-glucose. UDP-glucose <=> UDP-alpha-D-galactose (R00291, EC 5.1.3.2). Catalysed by UDP-glucose 4-epimerase: 112256593, gale (112261939).

[Reaction sequence 58]
Step 1: N-Acylsphingosine <=> Galactosylceramide. UDP-alpha-D-galactose + N-Acylsphingosine <=> UDP + Galactosylceramide (R01500, EC 2.4.1.47). Catalysed by ceramide galactosyltransferase: 121844288.
Step 2: Galactosylceramide <=> Sulfatide. 3'-Phosphoadenylyl sulfate + Galactosylceramide <=> Adenosine 3',5'-bisphosphate + Sulfatide (R04017, EC 2.8.2.11). Catalysed by galactosylceramide sulfotransferase: 112226319, 112248234, 112257553, 112258865, gal3st1a (112263296).
Step 3: New starting compound: 1-Alkyl-2-acylglycerol <=> Galactosyl-1-alkyl-2-acylglycerol. 1-Alkyl-2-acylglycerol + UDP-alpha-D-galactose <=> Galactosyl-1-alkyl-2-acylglycerol + UDP (R10804, EC 2.4.1.47). Catalysed by ceramide galactosyltransferase: 121844288.
Step 4: Galactosyl-1-alkyl-2-acylglycerol <=> Seminolipid. 3'-Phosphoadenylyl sulfate + Galactosyl-1-alkyl-2-acylglycerol <=> Adenosine 3',5'-bisphosphate + Seminolipid (R10805, EC 2.8.2.11). Catalysed by galactosylceramide sulfotransferase: 112226319, 112248234, 112257553, 112258865, gal3st1a.

[Reaction sequence 59 (genes listed for only part of it)]
Step 1: Dermatan sulfate <=> (GalNAc)2 (GlcA)1 (LIdoA)1 (S)3. Reaction R07820. No gene is listed for this step.
Step 2: (GalNAc)2 (GlcA)1 (LIdoA)1 (S)3 <=> (GalNAc)2 (GlcA)1 (LIdoA)1 (S)2. G13041 + H2O <=> G13042 + Sulfate (R07821, EC 3.1.6.13). Catalysed by iduronate 2-sulfatase: ids.
Step 3: (GalNAc)2 (GlcA)1 (LIdoA)1 (S)2 <=> (GalNAc)2 (GlcA)1 (S)2. G13042 + H2O <=> G12336 + L-Iduronic acid (R07822, EC 3.2.1.76). Catalysed by L-iduronidase: idua.
Step 4: (GalNAc)2 (GlcA)1 (S)2 <=> (GalNAc)2 (GlcA)1 (S)1. G12336 + H2O <=> G13043 + Sulfate (R07823, EC 3.1.6.12). Catalysed by arylsulfatase B: arsb (112230814).
Step 5: (GalNAc)2 (GlcA)1 (S)1 <=> DWA-2. G13043 + H2O <=> DWA-2 + N-Acetylgalactosamine (R07824, EC 3.2.1.35). Catalysed by hyaluronoglucosaminidase: 112214719, si:dkey-72l14.3 (112215851), 112217167, 112218217, 112218218, 112218219, 112219983, 112220044, hyal3 (112222110), hyal1 (112247319), 112247320, 112254293, 112254922.

[Reaction sequence 60]
Step 1: Acetyl-CoA <=> Malonyl-CoA. ATP + Acetyl-CoA + HCO3- <=> ADP + Orthophosphate + Malonyl-CoA (R00742, EC 6.4.1.2). Catalysed by acetyl-CoA carboxylase / biotin carboxylase 2: 112248237, acacb (112263291); acetyl-CoA carboxylase / biotin carboxylase 1: 112250283, 112257620.
Step 2: Malonyl-CoA <=> Malonyl-[acyl-carrier protein]. Malonyl-CoA + Acyl-carrier protein <=> CoA + Malonyl-[acyl-carrier protein] (R01626, EC 2.3.1.39, 2.3.1.85). Catalysed by [acyl-carrier-protein] S-malonyltransferase: 112234240, 112267812; fatty acid synthase, animal type: 112224492, 121841053.
Step 3: From the substrate of step 1: Acetyl-CoA <=> Acetyl-[acyl-carrier protein]. Acetyl-CoA + Acyl-carrier protein <=> CoA + Acetyl-[acyl-carrier protein] (R01624, EC 2.3.1.85). Catalysed by fatty acid synthase, animal type: 112224492, 121841053.
Step 4: Acetyl-[acyl-carrier protein] + Malonyl-[acyl-carrier protein] <=> Acetoacetyl-[acp]. Reaction R04355 (112224492, 121841053, oxsm), as in step 1 of reaction sequence 1.

[Reaction sequence 61]
Step 1: sn-Glycerol 3-phosphate <=> 1-Acyl-sn-glycerol 3-phosphate. sn-Glycerol 3-phosphate + Acyl-CoA <=> 1-Acyl-sn-glycerol 3-phosphate + CoA (R00851, EC 2.3.1.15). Catalysed by glycerol-3-phosphate O-acyltransferase 1/2: gpam (112223775), gpat2 (112263979); glycerol-3-phosphate O-acyltransferase 3/4: 112219508, 112248488, 112248783, gpat3 (112257518), 112257591, agpat9l (112262627), 112262913.
Step 2: 1-Acyl-sn-glycerol 3-phosphate <=> Phosphatidate. Phosphatidate + CoA <=> 1-Acyl-sn-glycerol 3-phosphate + Acyl-CoA (R02241, EC 2.3.1.51). Catalysed by lysophosphatidate acyltransferase: agpat2 (112220202), 112230899; lysocardiolipin and lysophospholipid acyltransferase: lclat1 (112261635); lysophospholipid acyltransferase 1/2: mboat2b (112217452), mboat1 (112225229), 112249982, mboat2a (112256500), 112262023; lysophosphatidic acid acyltransferase / lysophosphatidylinositol acyltransferase: agpat4 (112224606), 112234363, 112236422, 112237276, 112253927, 112253991; lysophosphatidiate acyltransferase: 112224645, 112257022.
Step 3: Phosphatidate <=> 1,2-Diacyl-sn-glycerol. Phosphatidate + H2O <=> 1,2-Diacyl-sn-glycerol + Orthophosphate (R02239, EC 3.1.3.4). Catalysed by phospholipid phosphatase: 112219678, 112225759, ppap2d (112226210), 112226758, 112235113, 112235933, 112248794, plpp3 (112248866), 112250889, 112251092, plpp1a (112257291), 112260676, 112262613, 112266389; phosphatidate phosphatase LPIN: 112214250, 112215660, 112227965, 112246209, 112255733, 112262204.
Step 4: 1,2-Diacyl-sn-glycerol <=> Triacylglycerol. Triacylglycerol + CoA <=> 1,2-Diacyl-sn-glycerol + Acyl-CoA (R02251, EC 2.3.1.20). Catalysed by diacylglycerol O-acyltransferase 1: 112218465, dgat1a (112229529), dgat1b (112243899), 112264326; diacylglycerol O-acyltransferase 2: 112220016, mogat3b (112228637), 112233379, 112248141, 112257827.

[Reaction sequence 62]
Step 1: D-Fructose 6-phosphate <=> D-Glucosamine 6-phosphate. L-Glutamine + D-Fructose 6-phosphate <=> L-Glutamate + D-Glucosamine 6-phosphate (R00768, EC 2.6.1.16). Catalysed by glutamine---fructose-6-phosphate transaminase (isomerizing): 112220753, gfpt2 (112231413), 112248471, 112256081, 112262926.
Step 2: D-Glucosamine 6-phosphate <=> N-Acetyl-D-glucosamine 6-phosphate. Acetyl-CoA + D-Glucosamine 6-phosphate <=> CoA + N-Acetyl-D-glucosamine 6-phosphate (R02058, EC 2.3.1.4). Catalysed by glucosamine-phosphate N-acetyltransferase: 112256422.
Step 3: N-Acetyl-D-glucosamine 6-phosphate <=> N-Acetyl-alpha-D-glucosamine 1-phosphate (R08193, EC 5.4.2.3). Catalysed by phosphoacetylglucosamine mutase: pgm3 (112217678).
Step 4: N-Acetyl-alpha-D-glucosamine 1-phosphate <=> UDP-N-acetyl-alpha-D-glucosamine. UTP + N-Acetyl-alpha-D-glucosamine 1-phosphate <=> Diphosphate + UDP-N-acetyl-alpha-D-glucosamine (R00416, EC 2.7.7.23). Catalysed by UDP-N-acetylglucosamine/UDP-N-acetylgalactosamine diphosphorylase: uap1l1 (112220082), 112249380, 112251156.

[Reaction sequence 63]
Step 1: L-Ornithine <=> L-Glutamate 5-semialdehyde. L-Ornithine + 2-Oxoglutarate <=> L-Glutamate 5-semialdehyde + L-Glutamate (R00667, EC 2.6.1.13). Catalysed by ornithine--oxo-acid transaminase: 112240878.
Step 2: L-Glutamate 5-semialdehyde <=> (S)-1-Pyrroline-5-carboxylate. L-Glutamate 5-semialdehyde <=> (S)-1-Pyrroline-5-carboxylate + H2O (R03314). Non-enzymatic.
Step 3: (S)-1-Pyrroline-5-carboxylate <=> L-Proline. L-Proline + NAD+ <=> (S)-1-Pyrroline-5-carboxylate + NADH + H+ (R01248, EC 1.5.1.2). Catalysed by pyrroline-5-carboxylate reductase: 112240339, pycr1b (112242250), pycr3 (112251302). Alternatively: L-Proline + NADP+ <=> (S)-1-Pyrroline-5-carboxylate + NADPH + H+ (R01251, EC 1.5.1.2). Catalysed by pyrroline-5-carboxylate reductase: 112240339, pycr1b, pycr3.
Step 4: L-Proline <=> (S)-1-Pyrroline-5-carboxylate. L-Proline + Quinone <=> (S)-1-Pyrroline-5-carboxylate + Hydroquinone (R01253, EC 1.5.5.2). Catalysed by proline dehydrogenase: 112219471, 112248852, 112257554.

[Reaction sequence 64]
Step 1: C22970 <=> C22971. C22970 + H2O <=> C22971 + Hexadecanoic acid (R13398, EC 3.-.-.-). Catalysed by GPI inositol-deacylase: pgap1 (112234961).
Step 2: C22971 <=> C22963. C22971 + H2O <=> C22963 + Ethanolamine phosphate (R13399, EC 3.1.-.-). Catalysed by ethanolamine phosphate phosphodiesterase: 112215313, 112236247, 121847639.
Step 3: C22963 <=> C22964. C22963 + H2O <=> C22964 + Unsaturated fatty acid (R13394, EC 3.1.1.-). Catalysed by post-GPI attachment to proteins factor 3: pgap3 (112223874).
Step 4: C22964 <=> C22965. C22964 + Stearoyl-CoA <=> C22965 + CoA (R13396, EC 2.3.1.-). Catalysed by post-GPI attachment to proteins factor 2: pgap2 (112216738), 112266173, 112267282.

[Reaction sequence 65]
Step 1: 3-Phospho-D-glycerate <=> 3-Phosphonooxypyruvate. 3-Phospho-D-glycerate + NAD+ <=> 3-Phosphonooxypyruvate + NADH + H+ (R01513, EC 1.1.1.95). Catalysed by D-3-phosphoglycerate dehydrogenase / 2-oxoglutarate reductase: phgdh (112225221), 112236380.
Step 2: 3-Phosphonooxypyruvate <=> O-Phospho-L-serine. O-Phospho-L-serine + 2-Oxoglutarate <=> 3-Phosphonooxypyruvate + L-Glutamate (R04173, EC 2.6.1.52). Catalysed by phosphoserine aminotransferase: psat1 (112262492).
Step 3: O-Phospho-L-serine <=> L-Serine. O-Phospho-L-serine + H2O <=> L-Serine + Orthophosphate (R00582, EC 3.1.3.3). Catalysed by phosphoserine phosphatase: 112265472, 112267050.

[Reaction sequence 66]
Step 1: L-Glutamate <=> 4-Aminobutanoate. L-Glutamate <=> 4-Aminobutanoate + CO2 (R00261, EC 4.1.1.15). Catalysed by glutamate decarboxylase: 112225227, 112226655, gad2 (112227877), gad1a (112236466), 112237864, 112259609, 112261110.
Step 2: 4-Aminobutanoate <=> Succinate semialdehyde. 4-Aminobutanoate + 2-Oxoglutarate <=> Succinate semialdehyde + L-Glutamate (R01648, EC 2.6.1.19). Catalysed by 4-aminobutyrate aminotransferase / (S)-3-amino-2-methylpropionate transaminase: 112238371, 121844302, 121844402.
Step 3: Succinate semialdehyde <=> Succinate. Succinate semialdehyde + NAD+ + H2O <=> Succinate + NADH + H+ (R00713, EC 1.2.1.24). Catalysed by succinate-semialdehyde dehydrogenase: 112222873, 112244961.

[Reaction sequence 67]
Step 1: Dimethylallyl diphosphate + Isopentenyl diphosphate <=> Geranyl diphosphate. Dimethylallyl diphosphate + Isopentenyl diphosphate <=> Diphosphate + Geranyl diphosphate (R01658, EC 2.5.1.1). Catalysed by farnesyl diphosphate synthase: 112235527, 112242342; geranylgeranyl diphosphate synthase, type III: ggps1 (112237454).
Step 2: Geranyl diphosphate + Isopentenyl diphosphate <=> trans,trans-Farnesyl diphosphate. Geranyl diphosphate + Isopentenyl diphosphate <=> Diphosphate + trans,trans-Farnesyl diphosphate (R02003, EC 2.5.1.10). Catalysed by farnesyl diphosphate synthase: 112235527, 112242342; geranylgeranyl diphosphate synthase, type III: ggps1.
Step 3: trans,trans-Farnesyl diphosphate + Isopentenyl diphosphate <=> Geranylgeranyl diphosphate. trans,trans-Farnesyl diphosphate + Isopentenyl diphosphate <=> Diphosphate + Geranylgeranyl diphosphate (R02061, EC 2.5.1.29). Catalysed by geranylgeranyl diphosphate synthase, type III: ggps1.

[Reaction sequence 68]
Step 1: 1D-myo-Inositol 1,3,4-trisphosphate <=> 1D-myo-Inositol 1,3,4,6-tetrakisphosphate. ATP + 1D-myo-Inositol 1,3,4-trisphosphate <=> ADP + 1D-myo-Inositol 1,3,4,6-tetrakisphosphate (R03429, EC 2.7.1.159). Catalysed by inositol-1,3,4-trisphosphate 5/6-kinase / inositol-tetrakisphosphate 1-kinase: itpk1a (112250446), itpk1b (112256745), 112261728, 112265274.
Step 2: 1D-myo-Inositol 1,3,4,6-tetrakisphosphate <=> 1D-myo-Inositol 1,3,4,5,6-pentakisphosphate. ATP + 1D-myo-Inositol 1,3,4,6-tetrakisphosphate <=> ADP + 1D-myo-Inositol 1,3,4,5,6-pentakisphosphate (R03478, EC 2.7.1.140). Catalysed by inositol-polyphosphate multikinase: 112223433, ipmkb (112224288).
Step 3: 1D-myo-Inositol 1,3,4,5,6-pentakisphosphate <=> Phytic acid. Phytic acid + ADP <=> 1D-myo-Inositol 1,3,4,5,6-pentakisphosphate + ATP (R05202, EC 2.7.1.158). Catalysed by inositol-pentakisphosphate 2-kinase: 112222097, ippk (112235151).

[Reaction sequence 69]
Step 1: (Gal)2 (GlcA)1 (Xyl)1 (Ser)1 <=> (Gal)2 (GalNAc)1 (GlcA)1 (Xyl)1 (Ser)1. UDP-N-acetyl-D-galactosamine + G00157 <=> UDP + G00158 (R05929, EC 2.4.1.174). Catalysed by chondroitin sulfate N-acetylgalactosaminyltransferase 1/2: 112219676, 112252622, csgalnact2 (112252801), 112259460, 112262614.
Step 2: (Gal)2 (GalNAc)1 (GlcA)1 (Xyl)1 (Ser)1 <=> (Gal)2 (GalNAc)1 (GlcA)2 (Xyl)1 (Ser)1. UDP-D-glucuronate + G00158 <=> UDP + G00159 (R05931, EC 2.4.1.226). Catalysed by chondroitin polymerizing factor: 112225156, 112235510; chondroitin polymerizing factor 2: 112215687, chpf2 (112227938); chondroitin sulfate synthase: chsy3 (112219970), chsy1 (112264075).
Step 3: (Gal)2 (GalNAc)1 (GlcA)2 (Xyl)1 (Ser)1 <=> (Gal)2 (GalNAc)2 (GlcA)2 (Xyl)1 (Ser)1. UDP-N-acetyl-D-galactosamine + G00159 <=> UDP + G00160 (R05932, EC 2.4.1.175). Catalysed by chondroitin polymerizing factor: 112225156, 112235510; chondroitin sulfate synthase: chsy3, chsy1.

[Reaction sequence 70]
Step 1: (Gal)2 (GlcA)1 (Xyl)1 (Ser)1 <=> (Gal)2 (GlcA)1 (GlcNAc)1 (Xyl)1 (Ser)1. UDP-N-acetyl-D-glucosamine + G00157 <=> UDP + G00162 (R05930, EC 2.4.1.223). Catalysed by alpha-1,4-N-acetylglucosaminyltransferase EXTL2: extl2 (112227209); alpha-1,4-N-acetylglucosaminyltransferase EXTL3: 112218009, 112250478.
Step 2: (Gal)2 (GlcA)1 (GlcNAc)1 (Xyl)1 (Ser)1 <=> (Gal)2 (GlcA)2 (GlcNAc)1 (Xyl)1 (Ser)1. UDP-D-glucuronate + G00162 <=> UDP + G00163 (R05935, EC 2.4.1.225). Catalysed by glucuronyl/N-acetylglucosaminyl transferase EXT1: 112217339, 112229926, 112229932, 112250171, 112264884, 112264892, 121844920; glucuronyl/N-acetylglucosaminyl transferase EXT2: 112247034, 112264222.
Step 3: (Gal)2 (GlcA)2 (GlcNAc)1 (Xyl)1 (Ser)1 <=> (Gal)2 (GlcA)2 (GlcNAc)2 (Xyl)1 (Ser)1. UDP-N-acetyl-D-glucosamine + G00163 <=> UDP + G00164 (R05936, EC 2.4.1.224). Catalysed by alpha-1,4-N-acetylglucosaminyltransferase EXTL3: 112218009, 112250478.

[Reaction sequence 71]
Step 1: L-Arginine <=> Guanidinoacetate. L-Arginine + Glycine <=> L-Ornithine + Guanidinoacetate (R00565, EC 2.1.4.1). Catalysed by glycine amidinotransferase: gatm (112238738).
Step 2: Guanidinoacetate <=> Creatine. S-Adenosyl-L-methionine + Guanidinoacetate <=> S-Adenosyl-L-homocysteine + Creatine (R01883, EC 2.1.1.2). Catalysed by guanidinoacetate N-methyltransferase: 112250754, 112252153.
Step 3: Creatine <=> Phosphocreatine. ATP + Creatine <=> ADP + Phosphocreatine (R01881, EC 2.7.3.2). Catalysed by creatine kinase: 112218282, ckmt2a (112219583), 112222194, 112237008, 112244750, 112246854, 112249895, ckba (112261686); creatine kinase M-type: 112228417, zgc:172076 (112230448), 112258016, 112265305, 112266890.
Step 4: Phosphocreatine <=> Creatinine. Phosphocreatine <=> Creatinine + Orthophosphate (R07420). Non-enzymatic.

[Reaction sequence 72]
Step 1: L-Glutamate <=> L-Glutamyl 5-phosphate. ATP + L-Glutamate <=> ADP + L-Glutamyl 5-phosphate (R00239, EC 2.7.2.11). Catalysed by delta-1-pyrroline-5-carboxylate synthetase: 112223534, 112223892, 112224182.
Step 2: L-Glutamyl 5-phosphate <=> L-Glutamate 5-semialdehyde. L-Glutamate 5-semialdehyde + Orthophosphate + NADP+ <=> L-Glutamyl 5-phosphate + NADPH + H+ (R03313, EC 1.2.1.41). Catalysed by delta-1-pyrroline-5-carboxylate synthetase: 112223534, 112223892, 112224182.
Step 3: L-Glutamate 5-semialdehyde <=> (S)-1-Pyrroline-5-carboxylate. L-Glutamate 5-semialdehyde <=> (S)-1-Pyrroline-5-carboxylate + H2O (R03314). Non-enzymatic.
Step 4: (S)-1-Pyrroline-5-carboxylate <=> L-Proline. Reaction R01251 (112240339, pycr1b, pycr3), as in step 3 of reaction sequence 63.

[Reaction sequence 73]
Step 1: Triacylglycerol <=> 1,2-Diacyl-sn-glycerol. Triacylglycerol + H2O <=> 1,2-Diacyl-sn-glycerol + Fatty acid (R02250, EC 3.1.1.3). Catalysed by bile salt-stimulated lipase: 112219357, 112231044; patatin-like phospholipase domain-containing protein 3: 112214297, 112214298, 112216895, 112216898; patatin-like phospholipase domain-containing protein 2: 112238871, pnpla2 (112242251); hepatic triacylglycerol lipase: 112249577; endothelial lipase: 112247712, 112262504.
Step 2: 1,2-Diacyl-sn-glycerol <=> 1-Acylglycerol. 1,2-Diacyl-sn-glycerol + H2O <=> 1-Acylglycerol + Fatty acid (R02687, EC 3.1.1.3). Catalysed by bile salt-stimulated lipase: 112219357, 112231044; patatin-like phospholipase domain-containing protein 3: 112214297, 112214298, 112216895, 112216898; patatin-like phospholipase domain-containing protein 2: 112238871, pnpla2; hepatic triacylglycerol lipase: 112249577; endothelial lipase: 112247712, 112262504.
Step 3: 1-Acylglycerol <=> Glycerol. 1-Acylglycerol + H2O <=> Glycerol + Fatty acid (R01351, EC 3.1.1.23). Catalysed by acylglycerol lipase: mgll (112215845), 112222108; abhydrolase domain-containing protein 16A: 112228254, 112238346.

[Reaction sequence 74]
Step 1: Propanoyl-CoA <=> (S)-Methylmalonyl-CoA. ATP + Propanoyl-CoA + HCO3- <=> ADP + Orthophosphate + (S)-Methylmalonyl-CoA (R01859, EC 6.4.1.3). Catalysed by propionyl-CoA carboxylase alpha subunit: pcca (112267650); propionyl-CoA carboxylase beta subunit: 112240046, 112242452.
Step 2: (S)-Methylmalonyl-CoA <=> (R)-Methylmalonyl-CoA. (R)-Methylmalonyl-CoA <=> (S)-Methylmalonyl-CoA (R02765, EC 5.1.99.1). Catalysed by methylmalonyl-CoA/ethylmalonyl-CoA epimerase: 112235776, mcee (112249131).
Step 3: (R)-Methylmalonyl-CoA <=> Succinyl-CoA (R00833, EC 5.4.99.2). Catalysed by methylmalonyl-CoA mutase: 112232961.

The pathway described above: Metabolic pathways - Oncorhynchus tshawytscha (Chinook salmon)
KEGG pathway otw01100
